AGORA2 Klebsiella pneumoniae UHKPC48: Glycerophospholipid metabolism (part 1 of 2)
Organism: Klebsiella pneumoniae UHKPC48
211 reactions and 93 genes.
Reactions are grouped by the subsystem they have in other AGORA2 strains.

1. 2-Acyl-1-(1-alkenyl)-sn-glycero-3-phosphate hydrolase
   2-Acyl-1-(1-Alkenyl)-Sn-Glycero-3-Phosphate + H2O <-> 1-Alkenyl-2-acylglycerol + 2 H+ + phosphate  (cytoplasm)
   Genes: WP_002911505.1

2. CDPcholine:1-alkenyl-2-acylglycerol cholinephosphotransferase
   1-Alkenyl-2-acylglycerol + CDPcholine <-> Choline plasmalogen + CMP + H+  (cytoplasm)
   Genes: WP_004144121.1

3. Acetyl-CoA:1-alkyl-sn-glycero-3-phosphate 2-O-acetyltransferase
   1-alkyl-sn-glycerol 3-phosphate(1-) + Acetyl-CoA + H+ <-> 2-Acetyl-1-alkyl-sn-glycero-3-phosphate + CoA  (cytoplasm)
   Genes: WP_002901491.1 or HK51_RS15475 or HK51_RS16840 or WP_002902981.1

4. 14-methyl-hexa-decanoyl-ACP[acyl-carrier-protein] transferase, EC 2.3.1.180
   14-methyl-hexa-decanoyl-ACP + CoA <-> acyl carrier protein + fa12coa,Anteiso-C17:0 CoA Anteisoheptadecanoyl-CoA  (cytoplasm)
   Genes: HK51_RS12120 or WP_002899289.1 or HK51_RS11595

5. 2-methylbutanoyl-CoA[acyl-carrier-protein] transferase, EC 2.3.1.180
   2-methylbutanoyl-CoA(4-) + acyl carrier protein <-> 2-methylbutanoyl-ACP,2-methylbutyryl-ACP + CoA  (cytoplasm)
   Genes: HK51_RS12120 or WP_002899289.1 or HK51_RS11595

6. 12-methyl-tetra-decanoyl-ACP[acyl-carrier-protein] transferase, EC 2.3.1.180
   12-methyl-tetra-decanoyl-ACP + CoA <-> acyl carrier protein + fa4coa,Anteiso-C15:0 CoA Anteisopentadecanoyl-CoA  (cytoplasm)
   Genes: HK51_RS11595 or WP_002899289.1 or HK51_RS12120

7. 2-methylpropionyl-CoA[acyl-carrier-protein] transferase, EC 2.3.1.180
   acyl carrier protein + isobutyryl-CoA(4-) <-> 2-methylpropionyl-ACP,isobutyryl-ACP + CoA  (cytoplasm)
   Genes: WP_002899289.1 or HK51_RS11595 or HK51_RS12120

8. 14-methyl-pentadecanoyl-ACP[acyl-carrier-protein] transferase, EC 2.3.1.180
   14-methyl-pentadecanoyl-ACP + CoA <-> acyl carrier protein + fa6coa,Iso-C16:0 CoA Isohexadecanoyl-CoA  (cytoplasm)
   Genes: WP_002899289.1 or HK51_RS11595 or HK51_RS12120

9. 15-methyl-hexa-decanoyl-ACP[acyl-carrier-protein] transferase, EC 2.3.1.180
   15-methyl-hexa-decanoyl-ACP + CoA <-> acyl carrier protein + fa11coa, Iso-C17:0 CoA Isoheptadecanoyl-CoA  (cytoplasm)
   Genes: HK51_RS12120 or WP_002899289.1 or HK51_RS11595

10. 13-methyl-tetra-decanoyl-ACP[acyl-carrier-protein] transferase, EC 2.3.1.180
   13-methyl-tetra-decanoyl-ACP + CoA <-> acyl carrier protein + fa3coa,Iso-C15:0 CoA Isopentadecanoyl-CoA  (cytoplasm)
   Genes: HK51_RS11595 or WP_002899289.1 or HK51_RS12120

11. 12-methyl-tridecanoyl-ACP[acyl-carrier-protein] transferase, EC 2.3.1.180
   12-methyl-tridecanoyl-ACP + CoA <-> acyl carrier protein + fa1coa,Iso-C14:0 CoA Isotetradecanoyl-CoA  (cytoplasm)
   Genes: WP_002899289.1 or HK51_RS11595 or HK51_RS12120

12. 3-methylbutanoyl-CoA[acyl-carrier-protein] transferase, EC 2.3.1.180
   acyl carrier protein + Isovaleryl-CoA <-> 3-methylbutanoyl-ACP,isovaleryl-ACP + CoA  (cytoplasm)
   Genes: HK51_RS12120 or HK51_RS11595 or WP_002899289.1

13. hexadecanoyl-ACP[acyl-carrier-protein] transferase, EC 2.3.1.180
   CoA + Palmitoyl-ACP (n-C16:0ACP) <-> acyl carrier protein + Palmitoyl-CoA (n-C16:0CoA)  (cytoplasm)
   Genes: HK51_RS11595 or WP_002899289.1 or HK51_RS12120

14. stearyl-ACP[acyl-carrier-protein] transferase, EC 2.3.1.180
   CoA + Octadecanoyl-ACP (n-C18:0ACP) <-> acyl carrier protein + Stearoyl-CoA (n-C18:0CoA)  (cytoplasm)
   Genes: HK51_RS12120 or HK51_RS11595 or WP_002899289.1

15. tetradecanoyl-ACP[acyl-carrier-protein] transferase, EC 2.3.1.180
   CoA + Myristoyl-ACP (n-C14:0ACP) <-> acyl carrier protein + Tetradecanoyl-CoA (n-C14:0CoA)  (cytoplasm)
   Genes: HK51_RS12120 or HK51_RS11595 or WP_002899289.1

16. myristoyl-1-acylglycerol-3-phosphate O-acyltransferase, EC 2.3.1.51
   1-tetradecanoyl-sn-glycerol 3-phosphate + Tetradecanoyl-CoA (n-C14:0CoA) -> CoA + 1,2-ditetradecanoyl-sn-glycerol 3-phosphate  (cytoplasm)
   Genes: WP_002916826.1 or HK51_RS23405

17. CDP-diacylglycerol synthetase (n-C14:0), EC 2.7.7.41
   CTP + H+ + 1,2-ditetradecanoyl-sn-glycerol 3-phosphate -> CDP-1,2-ditetradecanoylglycerol + Diphosphate  (cytoplasm)
   Genes: HK51_RS12975 or WP_002889318.1

18. CDP-Diacylglycerol pyrophostatase (n-C14:0), EC 3.6.1.26
   CDP-1,2-ditetradecanoylglycerol + H2O -> CMP + 2 H+ + 1,2-ditetradecanoyl-sn-glycerol 3-phosphate  (cytoplasm)
   Genes: HK51_RS10215

19. Phosphatidylglycerol synthase (n-C14:0), EC 2.7.8.5
   CDP-1,2-ditetradecanoylglycerol + Glycerol 3-phosphate -> CMP + H+ + Phosphatidylglycerophosphate (ditetradecanoyl, n-C14:0)  (cytoplasm)
   Genes: WP_002911537.1 or HK51_RS01575

20. phosphatidylglycerol phosphate phosphatase (n-C14:0), EC 3.1.3.27
   H2O + Phosphatidylglycerophosphate (ditetradecanoyl, n-C14:0) -> Phosphatidylglycerol (ditetradecanoyl, n-C14:0) + phosphate  (cytoplasm)
   Genes: HK51_RS05485 or WP_004191729.1 or HK51_RS08595 or WP_002901779.1

21. myristoyl-cardiolipin synthase, EC 2.7.8.-
   2 Phosphatidylglycerol (ditetradecanoyl, n-C14:0) <-> cardiolipin (tetratetradecanoyl, n-C14:0) + Glycerol  (cytoplasm)
   Genes: HK51_RS03910 or HK51_RS11760

22. palmitoyl-cardiolipin synthase, EC 2.7.8.-
   2 Phosphatidylglycerol (dihexadecanoyl, n-C16:0) <-> cardiolipin (tetrahexadecanoyl, n-C16:0) + Glycerol  (cytoplasm)
   Genes: HK51_RS11760 or HK51_RS03910

23. stearoyl-cardiolipin synthase, EC 2.7.8.-
   2 Phosphatidylglycerol (dioctadecanoyl, n-C18:0) <-> cardiolipin (tetraoctadecanoyl, n-C18:0) + Glycerol  (cytoplasm)
   Genes: HK51_RS03910 or HK51_RS11760

24. anteisopentadecanoyl-cardiolipin synthase, EC 2.7.8.-
   2 Phosphatidylglycerol (12-methyl-tetradecanoyl, anteiso-C15) <-> cardiolipin (12-methyl-tetradecanoyl, anteiso-C15) + Glycerol  (cytoplasm)
   Genes: HK51_RS03910 or HK51_RS11760

25. anteisoheptadecanoyl-cardiolipin synthase, EC 2.7.8.-
   2 Phosphatidylglycerol (14-methyl-hexadecanoyl, anteiso-C17) <-> cardiolipin (14-methyl-hexadecanoyl, anteiso-C17) + Glycerol  (cytoplasm)
   Genes: HK51_RS03910 or HK51_RS11760

26. isotetradecanoyl-cardiolipin synthase, EC 2.7.8.-
   2 Phosphatidylglycerol (12-methyltridecanoyl, iso-C14) <-> cardiolipin (12-methyl-tridecanoyl, iso-C14) + Glycerol  (cytoplasm)
   Genes: HK51_RS03910 or HK51_RS11760

27. isopentadecanoyl-cardiolipin synthase, EC 2.7.8.-
   2 Phosphatidylglycerol (13-methyltetradecanoyl, iso-C15) <-> cardiolipin (13-methyl-tetradecanoyl, iso-C15) + Glycerol  (cytoplasm)
   Genes: HK51_RS03910 or HK51_RS11760

28. isohexadecanoyl-cardiolipin synthase, EC 2.7.8.-
   2 Phosphatidylglycerol (14-methylpentadecanoyl, iso-C16) <-> cardiolipin (14-methyl-pentadecanoyl, iso-C16) + Glycerol  (cytoplasm)
   Genes: HK51_RS11760 or HK51_RS03910

29. isoheptadecanoyl-cardiolipin synthase, EC 2.7.8.-
   2 Phosphatidylglycerol (15-methyl-hexadecanoyl, iso-C17) <-> cardiolipin (15-methyl-hexadecanoyl, iso-C17) + Glycerol  (cytoplasm)
   Genes: HK51_RS11760 or HK51_RS03910

30. Glycerol dehydratase, EC 4.2.1.30
   Glycerol -> 3-Hydroxypropanal + H2O  (cytoplasm)
   Genes: WP_002917670.1

31. Glycerol dehydrogenase, EC 1.1.1.6
   Glycerol + NAD+ -> glycerone + H+ + NADH  (cytoplasm)
   Genes: HK51_RS23115 or HK51_RS28970 or WP_002917681.1 or HK51_RS24230 or WP_004146274.1 or HK51_RS00935 or HK51_RS23115 or WP_002917681.1 or HK51_RS28970 or WP_004146274.1 or HK51_RS24230 or HK51_RS00935

32. dihydroxyacetone kinase, EC 2.7.1.29
   ATP + glycerone -> ADP + Dihydroxyacetone phosphate + H+  (cytoplasm)
   Genes: HK51_RS23090

33. Alkaline Phosphatase, EC 3.1.3.1
   Dihydroxyacetone phosphate + H2O -> glycerone + phosphate  (cytoplasm)
   Genes: HK51_RS05705 or WP_004232385.1 or WP_002904854.1 or WP_002904861.1 or WP_002902516.1 or WP_002895889.1 or WP_004151530.1

34. Glycerol-3-Phosphate Dehydrogenase (NAD), EC 1.1.1.94
   Glycerol 3-phosphate + NAD+ <-> Dihydroxyacetone phosphate + H+ + NADH  (cytoplasm)
   Genes: HK51_RS10485 or HK51_RS10485

35. Acyl-CoA:glycerone-phosphate O-acyltransferase
   Acyl coenzyme A + Dihydroxyacetone phosphate <-> 1-acylglycerone 3-phosphate(2-) + CoA + H+  (cytoplasm)
   Genes: HK51_RS16070 or WP_004146576.1

36. Glycerol hydro-lyase, EC 4.2.1.30
   Glycerol <-> H2O + (S)-lactaldehyde  (cytoplasm)
   Genes: WP_002917670.1

37. Glycerol Kinase, EC 2.7.1.30
   ATP + Glycerol -> ADP + Glycerol 3-phosphate + H+  (cytoplasm)
   Genes: HK51_RS10195 or WP_002922944.1

38. glycerol-3-phosphate acyltransferase (C12:0), EC 2.3.1.15
   Dodecanoyl-ACP (n-C12:0ACP) + Glycerol 3-phosphate -> 1-acyl-sn-glycerol 3-phosphate(2-) + acyl carrier protein  (cytoplasm)
   Genes: WP_002916866.1 or HK51_RS16250 or (HK51_RS23275 and HK51_RS0127840)

39. 1-tetradecanoyl-sn-glycerol 3-phosphate O-acyltransferase (n-C12:0), EC 2.3.1.51
   1-acyl-sn-glycerol 3-phosphate(2-) + Dodecanoyl-ACP (n-C12:0ACP) -> acyl carrier protein + 1,2-didodecanoyl-sn-glycerol 3-phosphate  (cytoplasm)
   Genes: WP_002916826.1 or HK51_RS23405

40. CDP-diacylglycerol synthetase (n-C12:0), EC 2.7.7.41
   CTP + H+ + 1,2-didodecanoyl-sn-glycerol 3-phosphate -> CDP-1,2-didodecanoylglycerol + Diphosphate  (cytoplasm)
   Genes: HK51_RS12975 or WP_002889318.1

41. CDP-Diacylglycerol pyrophostatase (n-C12:0), EC 3.6.1.26
   CDP-1,2-didodecanoylglycerol + H2O -> CMP + 2 H+ + 1,2-didodecanoyl-sn-glycerol 3-phosphate  (cytoplasm)
   Genes: HK51_RS10215

42. Phosphatidylglycerol synthase (n-C12:0), EC 2.7.8.5
   CDP-1,2-didodecanoylglycerol + Glycerol 3-phosphate -> CMP + H+ + Phosphatidylglycerophosphate (didodecanoyl, n-C12:0)  (cytoplasm)
   Genes: WP_002911537.1 or HK51_RS01575

43. phosphatidylglycerol phosphate phosphatase (n-C14:0), EC 3.1.3.27
   H2O + Phosphatidylglycerophosphate (didodecanoyl, n-C12:0) -> Phosphatidylglycerol (didodecanoyl, n-C12:0) + phosphate  (cytoplasm)
   Genes: WP_004191729.1 or HK51_RS05485 or HK51_RS08595 or WP_002901779.1

44. Phosphatidylserine syntase (n-C12:0), EC 2.7.8.8
   CDP-1,2-didodecanoylglycerol + L-serine -> CMP + H+ + phosphatidylserine (didodecanoyl, n-C12:0)  (cytoplasm)
   Genes: HK51_RS00145

45. Phosphatidylserine decarboxylase (n-C12:0), EC 4.1.1.65
   H+ + phosphatidylserine (didodecanoyl, n-C12:0) -> CO2 + phosphatidylethanolamine (didodecanoyl, n-C12:0)  (cytoplasm)
   Genes: HK51_RS14365

46. Lysophospholipase L1 (2-acylglycerophosphotidate, n-C12:0), EC 3.1.1.5
   1-acyl-sn-glycerol 3-phosphate(2-) + H2O -> laurate + Glycerol 3-phosphate + H+  (cytoplasm)
   Genes: WP_002883412.1 or HK51_RS15225

47. glycerol-3-phosphate acyltransferase (C14:0), EC 2.3.1.15
   Glycerol 3-phosphate + Myristoyl-ACP (n-C14:0ACP) -> 1-tetradecanoyl-sn-glycerol 3-phosphate + acyl carrier protein  (cytoplasm)
   Genes: WP_002916866.1 or HK51_RS16250 or (HK51_RS0127840 and HK51_RS23275)

48. 1-tetradecanoyl-sn-glycerol 3-phosphate O-acyltransferase (n-C14:0), EC 2.3.1.51
   1-tetradecanoyl-sn-glycerol 3-phosphate + Myristoyl-ACP (n-C14:0ACP) -> acyl carrier protein + 1,2-ditetradecanoyl-sn-glycerol 3-phosphate  (cytoplasm)
   Genes: WP_002916826.1 or HK51_RS23405

49. Lysophospholipase L1 (2-acylglycerophosphotidate, n-C14:0), EC 3.1.1.5
   1-tetradecanoyl-sn-glycerol 3-phosphate + H2O -> Glycerol 3-phosphate + H+ + tetradecanoate (n-C14:0)  (cytoplasm)
   Genes: HK51_RS15225 or WP_002883412.1

50. glycerol-3-phosphate acyltransferase (C14:1), EC 2.3.1.15
   Glycerol 3-phosphate + cis-tetradec-7-enoyl-[acyl-carrier protein] (n-C14:1) -> 1-tetradec-7-enoyl-sn-glycerol 3-phosphate + acyl carrier protein  (cytoplasm)
   Genes: HK51_RS16250 or WP_002916866.1 or (HK51_RS23275 and HK51_RS0127840)

51. 1-tetradec-7-enoyl-sn-glycerol 3-phosphate O-acyltransferase (n-C14:1), EC 2.3.1.51
   1-tetradec-7-enoyl-sn-glycerol 3-phosphate + cis-tetradec-7-enoyl-[acyl-carrier protein] (n-C14:1) -> acyl carrier protein + 1,2-ditetradec-7-enoyl-sn-glycerol 3-phosphate  (cytoplasm)
   Genes: WP_002916826.1 or HK51_RS23405

52. CDP-diacylglycerol synthetase (n-C14:1), EC 2.7.7.41
   CTP + H+ + 1,2-ditetradec-7-enoyl-sn-glycerol 3-phosphate -> CDP-1,2-ditetradec-7-enoylglycerol + Diphosphate  (cytoplasm)
   Genes: WP_002889318.1 or HK51_RS12975

53. CDP-Diacylglycerol pyrophostatase (n-C14:1), EC 3.6.1.26
   CDP-1,2-ditetradec-7-enoylglycerol + H2O -> CMP + 2 H+ + 1,2-ditetradec-7-enoyl-sn-glycerol 3-phosphate  (cytoplasm)
   Genes: HK51_RS10215

54. Phosphatidylglycerol synthase (n-C14:1), EC 2.7.8.5
   CDP-1,2-ditetradec-7-enoylglycerol + Glycerol 3-phosphate -> CMP + H+ + Phosphatidylglycerophosphate (ditetradec-7-enoyl, n-C14:1)  (cytoplasm)
   Genes: WP_002911537.1 or HK51_RS01575

55. phosphatidylglycerol phosphate phosphatase (n-C14:1), EC 3.1.3.27
   H2O + Phosphatidylglycerophosphate (ditetradec-7-enoyl, n-C14:1) -> Phosphatidylglycerol (ditetradec-7-enoyl, n-C14:1) + phosphate  (cytoplasm)
   Genes: WP_004191729.1 or HK51_RS05485 or WP_002901779.1 or HK51_RS08595

56. Phosphatidylserine syntase (n-C14:1), EC 2.7.8.8
   CDP-1,2-ditetradec-7-enoylglycerol + L-serine -> CMP + H+ + phosphatidylserine (ditetradec-7-enoyl, n-C14:1)  (cytoplasm)
   Genes: HK51_RS00145

57. Phosphatidylserine decarboxylase (n-C14:1), EC 4.1.1.65
   H+ + phosphatidylserine (ditetradec-7-enoyl, n-C14:1) -> CO2 + phosphatidylethanolamine (ditetradec-7-enoyl, n-C14:1)  (cytoplasm)
   Genes: HK51_RS14365

58. Lysophospholipase L1 (2-acylglycerophosphotidate, n-C14:1), EC 3.1.1.5
   1-tetradec-7-enoyl-sn-glycerol 3-phosphate + H2O -> Glycerol 3-phosphate + H+ + tetradecenoate (n-C14:1)  (cytoplasm)
   Genes: HK51_RS15225 or WP_002883412.1

59. glycerol-3-phosphate acyltransferase (C16:0), EC 2.3.1.15
   Glycerol 3-phosphate + Palmitoyl-ACP (n-C16:0ACP) -> 1-hexadecanoyl-sn-glycerol 3-phosphate + acyl carrier protein  (cytoplasm)
   Genes: WP_002916866.1 or HK51_RS16250 or (HK51_RS0127840 and HK51_RS23275)

60. palmitoyl-1-acylglycerol-3-phosphate O-acyltransferase, EC 2.3.1.51
   1-hexadecanoyl-sn-glycerol 3-phosphate + Palmitoyl-CoA (n-C16:0CoA) -> CoA + 1,2-dihexadecanoyl-sn-glycerol 3-phosphate  (cytoplasm)
   Genes: WP_002916826.1 or HK51_RS23405

61. CDP-diacylglycerol synthetase (n-C16:0), EC 2.7.7.41
   CTP + H+ + 1,2-dihexadecanoyl-sn-glycerol 3-phosphate -> CDP-1,2-dihexadecanoylglycerol + Diphosphate  (cytoplasm)
   Genes: HK51_RS12975 or WP_002889318.1

62. CDP-Diacylglycerol pyrophostatase (n-C16:0), EC 3.6.1.26
   CDP-1,2-dihexadecanoylglycerol + H2O -> CMP + 2 H+ + 1,2-dihexadecanoyl-sn-glycerol 3-phosphate  (cytoplasm)
   Genes: HK51_RS10215

63. Phosphatidylglycerol synthase (n-C16:0), EC 2.7.8.5
   CDP-1,2-dihexadecanoylglycerol + Glycerol 3-phosphate -> CMP + H+ + Phosphatidylglycerophosphate (dihexadecanoyl, n-C16:0)  (cytoplasm)
   Genes: HK51_RS01575 or WP_002911537.1

64. phosphatidylglycerol phosphate phosphatase (n-C16:0), EC 3.1.3.27
   H2O + Phosphatidylglycerophosphate (dihexadecanoyl, n-C16:0) -> Phosphatidylglycerol (dihexadecanoyl, n-C16:0) + phosphate  (cytoplasm)
   Genes: WP_004191729.1 or HK51_RS05485 or HK51_RS08595 or WP_002901779.1

65. Phosphatidylserine syntase (n-C16:0), EC 2.7.8.8
   CDP-1,2-dihexadecanoylglycerol + L-serine -> CMP + H+ + phosphatidylserine (dihexadecanoyl, n-C16:0)  (cytoplasm)
   Genes: HK51_RS00145

66. Phosphatidylserine decarboxylase (n-C16:0), EC 4.1.1.65
   H+ + phosphatidylserine (dihexadecanoyl, n-C16:0) -> CO2 + phosphatidylethanolamine (dihexadecanoyl, n-C16:0)  (cytoplasm)
   Genes: HK51_RS14365

67. 1-hexadecanoyl-sn-glycerol 3-phosphate O-acyltransferase (n-C16:0), EC 2.3.1.51
   1-hexadecanoyl-sn-glycerol 3-phosphate + Palmitoyl-ACP (n-C16:0ACP) -> acyl carrier protein + 1,2-dihexadecanoyl-sn-glycerol 3-phosphate  (cytoplasm)
   Genes: HK51_RS23405 or WP_002916826.1

68. Lysophospholipase L1 (2-acylglycerophosphotidate, n-C16:0), EC 3.1.1.5
   1-hexadecanoyl-sn-glycerol 3-phosphate + H2O -> Glycerol 3-phosphate + H+ + Hexadecanoate (n-C16:0)  (cytoplasm)
   Genes: WP_002883412.1 or HK51_RS15225

69. glycerol-3-phosphate acyltransferase (C16:1), EC 2.3.1.15
   Glycerol 3-phosphate + cis-hexadec-9-enoyl-[acyl-carrier protein] (n-C16:1) -> 1-hexadec-9-enoyl-sn-glycerol 3-phosphate + acyl carrier protein  (cytoplasm)
   Genes: WP_002916866.1 or HK51_RS16250 or (HK51_RS23275 and HK51_RS0127840)

70. 1-hexadec-7-enoyl-sn-glycerol 3-phosphate O-acyltransferase (n-C16:1), EC 2.3.1.51
   1-hexadec-9-enoyl-sn-glycerol 3-phosphate + cis-hexadec-9-enoyl-[acyl-carrier protein] (n-C16:1) -> acyl carrier protein + 1,2-dihexadec-9-enoyl-sn-glycerol 3-phosphate  (cytoplasm)
   Genes: HK51_RS23405 or WP_002916826.1

71. CDP-diacylglycerol synthetase (n-C16:1), EC 2.7.7.41
   CTP + H+ + 1,2-dihexadec-9-enoyl-sn-glycerol 3-phosphate -> CDP-1,2-dihexadec-9-enoylglycerol + Diphosphate  (cytoplasm)
   Genes: WP_002889318.1 or HK51_RS12975

72. CDP-Diacylglycerol pyrophostatase (n-C16:1), EC 3.6.1.26
   CDP-1,2-dihexadec-9-enoylglycerol + H2O -> CMP + 2 H+ + 1,2-dihexadec-9-enoyl-sn-glycerol 3-phosphate  (cytoplasm)
   Genes: HK51_RS10215

73. Phosphatidylglycerol synthase (n-C16:1), EC 2.7.8.5
   CDP-1,2-dihexadec-9-enoylglycerol + Glycerol 3-phosphate -> CMP + H+ + Phosphatidylglycerophosphate (dihexadec-9-enoyl, n-C16:1)  (cytoplasm)
   Genes: WP_002911537.1 or HK51_RS01575

74. phosphatidylglycerol phosphate phosphatase (n-C16:1), EC 3.1.3.27
   H2O + Phosphatidylglycerophosphate (dihexadec-9-enoyl, n-C16:1) -> Phosphatidylglycerol (dihexadec-9-enoyl, n-C16:1) + phosphate  (cytoplasm)
   Genes: WP_004191729.1 or HK51_RS05485 or HK51_RS08595 or WP_002901779.1

75. Phosphatidylserine syntase (n-C16:1), EC 2.7.8.8
   CDP-1,2-dihexadec-9-enoylglycerol + L-serine -> CMP + H+ + phosphatidylserine (dihexadec-9-enoyl, n-C16:1)  (cytoplasm)
   Genes: HK51_RS00145

76. Phosphatidylserine decarboxylase (n-C16:1), EC 4.1.1.65
   H+ + phosphatidylserine (dihexadec-9-enoyl, n-C16:1) -> CO2 + phosphatidylethanolamine (dihexadec-9enoyl, n-C16:1)  (cytoplasm)
   Genes: HK51_RS14365

77. Lysophospholipase L1 (2-acylglycerophosphotidate, n-C16:1), EC 3.1.1.5
   1-hexadec-9-enoyl-sn-glycerol 3-phosphate + H2O -> Glycerol 3-phosphate + H+ + Hexadecenoate (n-C16:1)  (cytoplasm)
   Genes: WP_002883412.1 or HK51_RS15225

78. glycerol-3-phosphate acyltransferase (C18:0), EC 2.3.1.15
   Glycerol 3-phosphate + Octadecanoyl-ACP (n-C18:0ACP) -> 1-octadecanoyl-sn-glycerol 3-phosphate + acyl carrier protein  (cytoplasm)
   Genes: WP_002916866.1 or HK51_RS16250 or (HK51_RS23275 and HK51_RS0127840)

79. stearoyl-1-acylglycerol-3-phosphate O-acyltransferase, EC 2.3.1.51
   1-octadecanoyl-sn-glycerol 3-phosphate + Stearoyl-CoA (n-C18:0CoA) -> CoA + 1,2-dioctadecanoyl-sn-glycerol 3-phosphate  (cytoplasm)
   Genes: WP_002916826.1 or HK51_RS23405

80. CDP-diacylglycerol synthetase (n-C18:0), EC 2.7.7.41
   CTP + H+ + 1,2-dioctadecanoyl-sn-glycerol 3-phosphate -> CDP-1,2-dioctadecanoylglycerol + Diphosphate  (cytoplasm)
   Genes: HK51_RS12975 or WP_002889318.1

81. CDP-Diacylglycerol pyrophostatase (n-C18:0), EC 3.6.1.26
   CDP-1,2-dioctadecanoylglycerol + H2O -> CMP + 2 H+ + 1,2-dioctadecanoyl-sn-glycerol 3-phosphate  (cytoplasm)
   Genes: HK51_RS10215

82. Phosphatidylglycerol synthase (n-C18:0), EC 2.7.8.5
   CDP-1,2-dioctadecanoylglycerol + Glycerol 3-phosphate -> CMP + H+ + Phosphatidylglycerophosphate (dioctadecanoyl, n-C18:0)  (cytoplasm)
   Genes: HK51_RS01575 or WP_002911537.1

83. phosphatidylglycerol phosphate phosphatase (n-C18:0), EC 3.1.3.27
   H2O + Phosphatidylglycerophosphate (dioctadecanoyl, n-C18:0) -> Phosphatidylglycerol (dioctadecanoyl, n-C18:0) + phosphate  (cytoplasm)
   Genes: WP_004191729.1 or HK51_RS05485 or WP_002901779.1 or HK51_RS08595

84. Phosphatidylserine syntase (n-C18:0), EC 2.7.8.8
   CDP-1,2-dioctadecanoylglycerol + L-serine -> CMP + H+ + phosphatidylserine (dioctadecanoyl, n-C18:0)  (cytoplasm)
   Genes: HK51_RS00145

85. Phosphatidylserine decarboxylase (n-C18:0), EC 4.1.1.65
   H+ + phosphatidylserine (dioctadecanoyl, n-C18:0) -> CO2 + phosphatidylethanolamine (dioctadecanoyl, n-C18:0)  (cytoplasm)
   Genes: HK51_RS14365

86. 1-octadecanoyl-sn-glycerol 3-phosphate O-acyltransferase (n-C18:0), EC 2.3.1.51
   1-octadecanoyl-sn-glycerol 3-phosphate + Octadecanoyl-ACP (n-C18:0ACP) -> acyl carrier protein + 1,2-dioctadecanoyl-sn-glycerol 3-phosphate  (cytoplasm)
   Genes: WP_002916826.1 or HK51_RS23405

87. Lysophospholipase L1 (2-acylglycerophosphotidate, n-C18:0), EC 3.1.1.5
   1-octadecanoyl-sn-glycerol 3-phosphate + H2O -> Glycerol 3-phosphate + H+ + octadecanoate (n-C18:0)  (cytoplasm)
   Genes: HK51_RS15225 or WP_002883412.1

88. glycerol-3-phosphate acyltransferase (C18:1), EC 2.3.1.15
   Glycerol 3-phosphate + cis-octadec-11-enoyl-[acyl-carrier protein] (n-C18:1) -> 1-octadec-11-enoyl-sn-glycerol 3-phosphate + acyl carrier protein  (cytoplasm)
   Genes: HK51_RS16250 or WP_002916866.1 or (HK51_RS0127840 and HK51_RS23275)

89. 1-octadec-7-enoyl-sn-glycerol 3-phosphate O-acyltransferase (n-C18:1), EC 2.3.1.51
   1-octadec-11-enoyl-sn-glycerol 3-phosphate + cis-octadec-11-enoyl-[acyl-carrier protein] (n-C18:1) -> acyl carrier protein + 1,2-dioctadec-11-enoyl-sn-glycerol 3-phosphate  (cytoplasm)
   Genes: WP_002916826.1 or HK51_RS23405

90. CDP-diacylglycerol synthetase (n-C18:1), EC 2.7.7.41
   CTP + H+ + 1,2-dioctadec-11-enoyl-sn-glycerol 3-phosphate -> CDP-1,2-dioctadec-11-enoylglycerol + Diphosphate  (cytoplasm)
   Genes: WP_002889318.1 or HK51_RS12975

91. CDP-Diacylglycerol pyrophostatase (n-C18:1), EC 3.6.1.26
   CDP-1,2-dioctadec-11-enoylglycerol + H2O -> CMP + 2 H+ + 1,2-dioctadec-11-enoyl-sn-glycerol 3-phosphate  (cytoplasm)
   Genes: HK51_RS10215

92. Phosphatidylglycerol synthase (n-C18:1), EC 2.7.8.5
   CDP-1,2-dioctadec-11-enoylglycerol + Glycerol 3-phosphate -> CMP + H+ + Phosphatidylglycerophosphate (dioctadec-11-enoyl, n-C18:1)  (cytoplasm)
   Genes: HK51_RS01575 or WP_002911537.1

93. phosphatidylglycerol phosphate phosphatase (n-C18:1), EC 3.1.3.27
   H2O + Phosphatidylglycerophosphate (dioctadec-11-enoyl, n-C18:1) -> Phosphatidylglycerol (dioctadec-11-enoyl, n-C18:1) + phosphate  (cytoplasm)
   Genes: HK51_RS05485 or WP_004191729.1 or WP_002901779.1 or HK51_RS08595

94. Phosphatidylserine syntase (n-C18:1), EC 2.7.8.8
   CDP-1,2-dioctadec-11-enoylglycerol + L-serine -> CMP + H+ + phosphatidylserine (dioctadec-11-enoyl, n-C18:1)  (cytoplasm)
   Genes: HK51_RS00145

95. Phosphatidylserine decarboxylase (n-C18:1), EC 4.1.1.65
   H+ + phosphatidylserine (dioctadec-11-enoyl, n-C18:1) -> CO2 + phosphatidylethanolamine (dioctadec-11-enoyl, n-C18:1)  (cytoplasm)
   Genes: HK51_RS14365

96. Lysophospholipase L1 (2-acylglycerophosphotidate, n-C18:1), EC 3.1.1.5
   1-octadec-11-enoyl-sn-glycerol 3-phosphate + H2O -> Glycerol 3-phosphate + H+ + octadecenoate (n-C18:1)  (cytoplasm)
   Genes: HK51_RS15225 or WP_002883412.1

97. anteisopentadecanoyl-glycerol-3-phosphate O-acyltransferase, EC 2.3.1.15
   fa4coa,Anteiso-C15:0 CoA Anteisopentadecanoyl-CoA + Glycerol 3-phosphate + H+ -> 1-anteisopentadecanoyl-sn-glycerol 3-phosphate (12-methyl-tetradecanoyl, anteiso-C15) + CoA  (cytoplasm)
   Genes: WP_002916866.1 or HK51_RS16250 or (HK51_RS23275 and HK51_RS0127840)

98. anteisopentadecanoyl-1-acylglycerol-3-phosphate O-acyltransferase, EC 2.3.1.51
   1-anteisopentadecanoyl-sn-glycerol 3-phosphate (12-methyl-tetradecanoyl, anteiso-C15) + fa4coa,Anteiso-C15:0 CoA Anteisopentadecanoyl-CoA -> CoA + H+ + 1,2-dianteisopentadecanoyl-sn-glycerol 3-phosphate (12-methyl-tetradecanoyl, anteiso-C15)  (cytoplasm)
   Genes: HK51_RS23405 or WP_002916826.1

99. anteisopentadecanoyl-phosphatidate cytidylyltransferase, EC 2.7.7.41
   CTP + H+ + 1,2-dianteisopentadecanoyl-sn-glycerol 3-phosphate (12-methyl-tetradecanoyl, anteiso-C15) -> CDP-1,2-dianteisopentadecanoylglycerol (12-methyl-tetradecanoyl, anteiso-C15) + Diphosphate  (cytoplasm)
   Genes: HK51_RS12975 or WP_002889318.1

100. anteisopentadecanoyl-CDPdiacylglycerolsn-glycerol-3-phosphate 3-phosphatidyltransferase, EC 2.7.8.5
   CDP-1,2-dianteisopentadecanoylglycerol (12-methyl-tetradecanoyl, anteiso-C15) + Glycerol 3-phosphate -> CMP + H+ + Phosphatidylglycerophosphate (12-methyl-tetradecanoyl, anteiso-C15)  (cytoplasm)
   Genes: HK51_RS01575 or WP_002911537.1

101. anteisopentadecanoyl-Phosphatidylglycerophosphate phosphohydrolase, EC 3.1.3.27
   H2O + Phosphatidylglycerophosphate (12-methyl-tetradecanoyl, anteiso-C15) -> Phosphatidylglycerol (12-methyl-tetradecanoyl, anteiso-C15) + phosphate  (cytoplasm)
   Genes: WP_004191729.1 or HK51_RS05485 or WP_002901779.1 or HK51_RS08595

102. anteisopentadecanoyl-CDPdiacylglycerol-serine O-phosphatidyltransferase, EC 2.7.8.8
   CDP-1,2-dianteisopentadecanoylglycerol (12-methyl-tetradecanoyl, anteiso-C15) + L-serine -> CMP + H+ + Phosphatidylserine (12-methyl-tetradecanoyl, anteiso-C15)  (cytoplasm)
   Genes: HK51_RS00145

103. anteisopentadecanoyl-phosphatidylserine decarboxylase, EC 4.1.1.65
   H+ + Phosphatidylserine (12-methyl-tetradecanoyl, anteiso-C15) -> CO2 + Phosphatidylethanolamine (12-methyl-tetradecanoyl, anteiso-C15)  (cytoplasm)
   Genes: HK51_RS14365

104. anteisoheptadecanoyl-glycerol-3-phosphate O-acyltransferase, EC 2.3.1.15
   fa12coa,Anteiso-C17:0 CoA Anteisoheptadecanoyl-CoA + Glycerol 3-phosphate -> 1-anteisoheptadecanoyl-sn-glycerol 3-phosphate (14-methyl-hexadecanoyl, anteiso-C17) + CoA  (cytoplasm)
   Genes: WP_002916866.1 or HK51_RS16250 or (HK51_RS23275 and HK51_RS0127840)

105. anteisoheptadecanoyl-1-acylglycerol-3-phosphate O-acyltransferase, EC 2.3.1.51
   1-anteisoheptadecanoyl-sn-glycerol 3-phosphate (14-methyl-hexadecanoyl, anteiso-C17) + fa12coa,Anteiso-C17:0 CoA Anteisoheptadecanoyl-CoA -> CoA + 1,2-dianteisoheptadecanoyl-sn-glycerol 3-phosphate (14-methyl-hexadecanoyl, anteiso-C17)  (cytoplasm)
   Genes: HK51_RS23405 or WP_002916826.1

106. anteisoheptadecanoyl-phosphatidate cytidylyltransferase, EC 2.7.7.41
   CTP + H+ + 1,2-dianteisoheptadecanoyl-sn-glycerol 3-phosphate (14-methyl-hexadecanoyl, anteiso-C17) -> CDP-1,2-dianteisoheptadecanoylglycerol (14-methyl-hexadecanoyl, anteiso-C17) + Diphosphate  (cytoplasm)
   Genes: HK51_RS12975 or WP_002889318.1

107. anteisoheptadecanoyl-CDPdiacylglycerolsn-glycerol-3-phosphate 3-phosphatidyltransferase, EC 2.7.8.5
   CDP-1,2-dianteisoheptadecanoylglycerol (14-methyl-hexadecanoyl, anteiso-C17) + Glycerol 3-phosphate -> CMP + H+ + Phosphatidylglycerophosphate (14-methyl-hexadecanoyl, anteiso-C17)  (cytoplasm)
   Genes: WP_002911537.1 or HK51_RS01575

108. anteisoheptadecanoyl-Phosphatidylglycerophosphate phosphohydrolase, EC 3.1.3.27
   H2O + Phosphatidylglycerophosphate (14-methyl-hexadecanoyl, anteiso-C17) -> Phosphatidylglycerol (14-methyl-hexadecanoyl, anteiso-C17) + phosphate  (cytoplasm)
   Genes: HK51_RS05485 or WP_004191729.1 or HK51_RS08595 or WP_002901779.1